# Metabolic pathways - Chelonoidis abingdonii (Abingdon island giant tortoise) (part 9 of 15)
KEGG pathway cabi01100
Organism: Chelonoidis abingdonii (Abingdon island giant tortoise) (Eukaryotes > Animals > Reptiles > Testudines)
Projected from a reference pathway through KEGG orthologs, so not all of it need apply to this organism.

[Further reactions]
(S)-Methylmalonate semialdehyde <=> Methylmalonate. Methylmalonate + Hydrogen peroxide <=> (S)-Methylmalonate semialdehyde + Oxygen + H2O (R03871, EC 1.2.3.1). Catalysed by aldehyde oxidase: 116836083, 116836084.
(S)-Methylmalonate semialdehyde <=> L-3-Aminoisobutanoate. L-3-Aminoisobutanoate + 2-Oxoglutarate <=> (S)-Methylmalonate semialdehyde + L-Glutamate (R04188, EC 2.6.1.22). Catalysed by 4-aminobutyrate aminotransferase / (S)-3-amino-2-methylpropionate transaminase: ABAT.
2-Methylpropanoyl-CoA <=> [Dihydrolipoyllysine-residue (2-methylpropanoyl)transferase] S-(2-methylpropanoyl)dihydrolipoyllysine. 2-Methylpropanoyl-CoA + Enzyme N6-(dihydrolipoyl)lysine <=> CoA + [Dihydrolipoyllysine-residue (2-methylpropanoyl)transferase] S-(2-methylpropanoyl)dihydrolipoyllysine (R02662, EC 2.3.1.168). Catalysed by 2-oxoisovalerate dehydrogenase E2 component (dihydrolipoyl transacylase): DBT.
(9Z,12Z,15Z)-Octadecatrienoic acid <=> Phosphatidylcholine. Phosphatidylcholine + H2O <=> 1-Acyl-sn-glycero-3-phosphocholine + (9Z,12Z,15Z)-Octadecatrienoic acid (R07859, EC 3.1.1.4). Catalysed by secretory phospholipase A2: PLA2G12B (116816564), PLA2G3 (116817853), 116824335, 116824338, 116824344, 116824346, PLA2G10 (116824403), 116824724, PLA2G1B (116829055), PROCA1 (116829715); phospholipase B1, membrane-associated: PLB1 (116830633); cytosolic phospholipase A2: 116821992, PLA2G4A (116826610), 116832157, PLA2G4F (116832803), 116832805, 116832809, 116832821, 116832823, 116832824, 116832825, 116832826; calcium-independent phospholipase A2: PLA2G6 (116831656); HRAS-like suppressor 3: 116817315, 116838728, 116838757, 116838759, 116838760, 116838812.
Phosphatidylcholine <=> Phosphatidate. Phosphatidylcholine + H2O <=> Phosphatidate + Choline (R01310, EC 3.1.4.4). Catalysed by phospholipase D1/2: PLD2 (116822702), PLD1 (116826742); phospholipase D3/4: PLD4 (116818120), PLD3 (116833860), 116836065.
Phosphatidylcholine <=> Phosphatidylserine. Phosphatidylcholine + L-Serine <=> Phosphatidylserine + Choline (R07377). Catalysed by phosphatidylserine synthase 1: PTDSS1 (116815481).
(9Z,12Z,15Z)-Octadecatrienoic acid <=> Phosphatidylcholine. Phosphatidylcholine + H2O <=> 2-Acyl-sn-glycero-3-phosphocholine + (9Z,12Z,15Z)-Octadecatrienoic acid (R07860, EC 3.1.1.32). Catalysed by HRAS-like suppressor 3: 116817315, 116838728, 116838757, 116838759, 116838760, 116838812.
Phenylpyruvate <=> 2-Hydroxyphenylacetate. Phenylpyruvate + Oxygen <=> 2-Hydroxyphenylacetate + CO2 (R01372, EC 1.13.11.27). Catalysed by 4-hydroxyphenylpyruvate dioxygenase: HPD.
Phenylpyruvate <=> 2-Hydroxy-3-phenylpropenoate (R01378, EC 5.3.2.1). Catalysed by phenylpyruvate tautomerase: 116837130, 116837133.
L-Phenylalanine <=> Phenylpyruvate. L-Phenylalanine + H2O + Oxygen <=> Phenylpyruvate + Ammonia + Hydrogen peroxide (R00689, EC 1.4.3.2). Catalysed by L-amino-acid oxidase: 116819430, 116820392, 116820393, 116820394.
Phenylacetic acid <=> Phenylacetaldehyde. Phenylacetaldehyde + NAD+ + H2O <=> Phenylacetic acid + NADH + H+ (R02536, EC 1.2.1.5). Catalysed by aldehyde dehydrogenase (NAD(P)+): ALDH3B1.
Phenylacetic acid <=> Phenylacetaldehyde. Phenylacetaldehyde + NADP+ + H2O <=> Phenylacetic acid + NADPH + H+ (R02537, EC 1.2.1.5). Catalysed by aldehyde dehydrogenase (NAD(P)+): ALDH3B1.
3-Fumarylpyruvate <=> Fumarate + Pyruvate. 3-Fumarylpyruvate + H2O <=> Fumarate + Pyruvate (R01085, EC 3.7.1.5). Catalysed by acylpyruvate hydrolase: FAHD1 (116814825).
Gentisate aldehyde <=> 2,5-Dihydroxybenzoate. 2,5-Dihydroxybenzoate + Hydrogen peroxide <=> Gentisate aldehyde + Oxygen + H2O (R02657, EC 1.2.3.1). Catalysed by aldehyde oxidase: 116836083, 116836084.
L-Phenylalanine <=> Phenethylamine. L-Phenylalanine <=> Phenethylamine + CO2 (R00699, EC 4.1.1.28). Catalysed by aromatic-L-amino-acid/L-tryptophan decarboxylase: DDC.
L-Phenylalanine <=> L-Tyrosine. Tetrahydrobiopterin + L-Phenylalanine + Oxygen <=> Dihydrobiopterin + L-Tyrosine + H2O (R01795, EC 1.14.16.1). Catalysed by phenylalanine-4-hydroxylase: PAH (116819874).
L-Tyrosine + 3,4-Dihydroxy-L-phenylalanine <=> Dopaquinone. 3,4-Dihydroxy-L-phenylalanine + L-Tyrosine + Oxygen <=> Dopaquinone + 3,4-Dihydroxy-L-phenylalanine + H2O (R02078, EC 1.14.18.1). Catalysed by tyrosinase: TYR.
3-(4-Hydroxyphenyl)pyruvate <=> 2-Hydroxy-3-(4-hydroxyphenyl)propenoate (R03342, EC 5.3.2.1). Catalysed by phenylpyruvate tautomerase: 116837130, 116837133.
4-Hydroxyphenylacetaldehyde <=> 4-Hydroxyphenylacetate. 4-Hydroxyphenylacetaldehyde + NAD+ + H2O <=> 4-Hydroxyphenylacetate + NADH + H+ (R02695, EC 1.2.1.5). Catalysed by aldehyde dehydrogenase (NAD(P)+): ALDH3B1.
4-Hydroxyphenylacetaldehyde <=> 4-Hydroxyphenylacetate. 4-Hydroxyphenylacetaldehyde + NADP+ + H2O <=> 4-Hydroxyphenylacetate + NADPH + H+ (R02697, EC 1.2.1.5). Catalysed by aldehyde dehydrogenase (NAD(P)+): ALDH3B1.
Mandelonitrile <=> Prunasin. Prunasin + H2O <=> Mandelonitrile + D-Glucose (R02558, EC 3.2.1.21). Catalysed by beta-glucosidase: 116817048; beta-glucosidase: 116833803.
Prunasin <=> Amygdalin. Prunasin + D-Glucose <=> Amygdalin + H2O (R02985, EC 3.2.1.21). Catalysed by beta-glucosidase: 116817048; beta-glucosidase: 116833803.
Quercetin <=> Isoquercitrin. Isoquercitrin + H2O <=> Quercetin + beta-D-Glucose (R13065, EC 3.2.1.21). Catalysed by beta-glucosidase: 116817048; beta-glucosidase: 116833803.
4-Coumaryl alcohol <=> p-Hydroxyphenyl lignin (R04007, EC 1.11.1.7). Catalysed by peroxiredoxin 6: PRDX6 (116827583).
Coniferyl alcohol <=> Guaiacyl lignin (R02596, EC 1.11.1.7). Catalysed by peroxiredoxin 6: PRDX6.
Sinapyl alcohol <=> Syringyl lignin (R03919, EC 1.11.1.7). Catalysed by peroxiredoxin 6: PRDX6.
cis-Aconitate <=> Itaconate. cis-Aconitate <=> Itaconate + CO2 (R02243, EC 4.1.1.6). Catalysed by aconitate decarboxylase: 116831679, ACOD1 (116836329).
Citrate <=> beta-Citryl-L-glutamate. ATP + Citrate + L-Glutamate <=> ADP + Orthophosphate + beta-Citryl-L-glutamate (R10677, EC 6.3.1.17). Catalysed by beta-citrylglutamate/N-acetylaspartylglutamate synthase: RIMKLB (116823843).
3-Phospho-D-glyceroyl phosphate <=> 2,3-Bisphospho-D-glycerate (R01662, EC 5.4.2.4). Catalysed by bisphosphoglycerate/phosphoglycerate mutase: BPGM.
2,3-Bisphospho-D-glycerate <=> 3-Phospho-D-glycerate. 2,3-Bisphospho-D-glycerate + Protein histidine <=> 3-Phospho-D-glycerate + Protein N(tau)-phospho-L-histidine (R01516, EC 5.4.2.11). Catalysed by bisphosphoglycerate/phosphoglycerate mutase: BPGM.
2,3-Bisphospho-D-glycerate <=> 2-Phospho-D-glycerate. 2,3-Bisphospho-D-glycerate + H2O <=> 2-Phospho-D-glycerate + Orthophosphate (R09532, EC 3.1.3.80). Catalysed by multiple inositol-polyphosphate phosphatase / 2,3-bisphosphoglycerate 3-phosphatase: MINPP1 (116818985).
D-Ribulose 5-phosphate <=> D-Ribulose. ATP + D-Ribulose <=> ADP + D-Ribulose 5-phosphate (R01526, EC 2.7.1.47). Catalysed by D-ribulokinase: FGGY (116830049).
GTP <=> GMP. GTP + H2O <=> GMP + Diphosphate (R00426, EC 3.6.1.9). Catalysed by ectonucleotide pyrophosphatase/phosphodiesterase family member 1/3: ENPP1, ENPP3.
GMP <=> GDP. GDP + H2O <=> GMP + Orthophosphate (R00328, EC 3.6.1.5, 3.6.1.6). Catalysed by apyrase: ENTPD1, ENTPD3, 116838103, 116838107, ENTPD8; ectonucleoside triphosphate diphosphohydrolase 5/6: ENTPD6 (116819108), ENTPD5 (116837504); soluble calcium-activated nucleotidase 1: CANT1 (116835884); ectonucleoside triphosphate diphosphohydrolase 4: ENTPD4 (116826015).
GDP <=> GTP. GTP + H2O <=> GDP + Orthophosphate (R00335, EC 3.6.1.5). Catalysed by apyrase: ENTPD1, ENTPD3, 116838103, 116838107, ENTPD8.
Guanosine 3'-diphosphate 5'-triphosphate <=> Guanosine 3',5'-bis(diphosphate). Guanosine 3'-diphosphate 5'-triphosphate + H2O <=> Guanosine 3',5'-bis(diphosphate) + Orthophosphate (R03409, EC 3.6.1.11). Catalysed by exopolyphosphatase: PRUNE1 (116817646).
Guanosine 3',5'-bis(diphosphate) <=> GDP. Guanosine 3',5'-bis(diphosphate) + H2O <=> GDP + Diphosphate (R00336, EC 3.1.7.2). Catalysed by guanosine-3',5'-bis(diphosphate) 3'-pyrophosphohydrolase: HDDC3 (116833029).
GDP <=> GTP. GTP + Pyruvate <=> GDP + Phosphoenolpyruvate (R00430, EC 2.7.1.40). Catalysed by pyruvate kinase: PKM, 116819447; pyruvate kinase isozymes R/L: PKLR.
GTP <=> 3',5'-Cyclic GMP. GTP <=> 3',5'-Cyclic GMP + Diphosphate (R00434, EC 4.6.1.1, 4.6.1.2). Catalysed by adenylate cyclase 1: ADCY1 (116834610); adenylate cyclase 2: ADCY2 (116828360); adenylate cyclase 3: ADCY3 (116830876); adenylate cyclase 4: ADCY4 (116839023); adenylate cyclase 5: ADCY5 (116834742); adenylate cyclase 6: ADCY6 (116827794); adenylate cyclase 7: ADCY7 (116826976); adenylate cyclase 8: ADCY8 (116823168); adenylate cyclase 9: ADCY9 (116825535); adenylate cyclase 10: 116818152, ADCY10 (116839866); guanylate cyclase soluble subunit alpha: GUCY1A1 (116824085), GUCY1A2 (116830980); guanylate cyclase soluble subunit beta: 116816657, 116823406, GUCY1B1 (116824086); heat-stable enterotoxin receptor: GUCY2C (116838131), 116838132; guanylate cyclase 2D/E: GUCY2D (116839656); atrial natriuretic peptide receptor 1: NPR1 (116832717); atrial natriuretic peptide receptor 2: NPR2 (116816745), 116828369; guanylate cyclase 2G: 116832684.
3',5'-Cyclic GMP <=> GMP. 3',5'-Cyclic GMP + H2O <=> GMP (R01234, EC 3.1.4.17, 3.1.4.35). Catalysed by cGMP-inhibited 3',5'-cyclic phosphodiesterase B: PDE3B (116829044); dual 3',5'-cyclic-AMP and -GMP phosphodiesterase 11: PDE11A (116817941); calcium/calmodulin-dependent 3',5'-cyclic nucleotide phosphodiesterase: PDE1C (116817263), PDE1B (116825297), PDE1A (116826800); rod cGMP-specific 3',5'-cyclic phosphodiesterase subunit beta: PDE6B (116823768); cone cGMP-specific 3',5'-cyclic phosphodiesterase subunit alpha': PDE6C (116832408); retinal rod rhodopsin-sensitive cGMP 3',5'-cyclic phosphodiesterase subunit delta: PDE6D (116838556); retinal rod rhodopsin-sensitive cGMP 3',5'-cyclic phosphodiesterase subunit gamma: PDE6G (116834849); retinal cone rhodopsin-sensitive cGMP 3',5'-cyclic phosphodiesterase subunit gamma: PDE6H (116827259); high affinity cGMP-specific 3',5'-cyclic phosphodiesterase 9: PDE9A (116815325); cGMP-specific 3',5'-cyclic phosphodiesterase: PDE5A (116814731); cGMP-dependent 3',5'-cyclic phosphodiesterase: PDE2A (116832051); cAMP and cAMP-inhibited cGMP 3',5'-cyclic phosphodiesterase 10: PDE10A (116831134); cGMP-inhibited 3',5'-cyclic phosphodiesterase A: PDE3A (116834142).
Guanine <=> GMP. GMP + Diphosphate <=> Guanine + 5-Phospho-alpha-D-ribose 1-diphosphate (R01229, EC 2.4.2.8). Catalysed by hypoxanthine phosphoribosyltransferase: HPRT1 (116820572).
Xanthine <=> Xanthosine 5'-phosphate. Xanthosine 5'-phosphate + Diphosphate <=> Xanthine + 5-Phospho-alpha-D-ribose 1-diphosphate (R02142, EC 2.4.2.8). Catalysed by hypoxanthine phosphoribosyltransferase: HPRT1.
Xanthosine 5'-phosphate <=> Xanthosine. Xanthosine 5'-phosphate + H2O <=> Xanthosine + Orthophosphate (R02719, EC 3.1.3.5). Catalysed by 5'-nucleotidase: NT5M, 116819160, NT5C1B, NT5C2, NT5C1A, 116830710, NT5C, 116833336; 5'-nucleotidase: NT5E.
Xanthosine <=> Xanthine. Xanthosine + Orthophosphate <=> Xanthine + alpha-D-Ribose 1-phosphate (R02297, EC 2.4.2.1). Catalysed by purine-nucleoside phosphorylase: PNP.
1,7-Dimethylxanthine <=> 5-Acetylamino-6-formylamino-3-methyluracil (R07940, EC 2.3.1.5). Catalysed by arylamine N-acetyltransferase: 116816708, NAT1 (116816709).
1,7-Dimethylxanthine <=> 1,7-Dimethyluric acid. 1,7-Dimethylxanthine + Oxygen + H2O <=> 1,7-Dimethyluric acid + Hydrogen peroxide (R07977, EC 1.17.3.2). Catalysed by xanthine dehydrogenase/oxidase: XDH.
dGTP <=> dGMP. dGTP + H2O <=> dGMP + Diphosphate (R01855, EC 3.6.1.-). Catalysed by XTP/dITP diphosphohydrolase: ITPA (116815112).
Deoxyguanosine <=> dGMP. ATP + Deoxyguanosine <=> ADP + dGMP (R01967, EC 2.7.1.113). Catalysed by deoxycitidine/deoxyadenosine/deoxyguanosine kinase: DCK (116817716); deoxyguanosine kinase: DGUOK (116821203).
Deoxyguanosine <=> dGMP. dGMP + H2O <=> Deoxyguanosine + Orthophosphate (R01968, EC 3.1.3.5, 3.1.3.89). Catalysed by 5'-nucleotidase: NT5M, 116819160, NT5C1B, NT5C2, NT5C1A, 116830710, NT5C, 116833336; 5'-deoxynucleotidase: HDDC2 (116832574); 5'-nucleotidase: NT5E.
Deoxyguanosine <=> Guanine. Deoxyguanosine + Orthophosphate <=> Guanine + 2-Deoxy-D-ribose 1-phosphate (R01969, EC 2.4.2.1). Catalysed by purine-nucleoside phosphorylase: PNP.
Dihydrofolate <=> Folate. Dihydrofolate + NAD+ <=> Folate + NADH + H+ (R02235, EC 1.5.1.3). Catalysed by dihydrofolate reductase: DHFR.
Folate <=> Tetrahydrofolate. Tetrahydrofolate + 2 NAD+ <=> Folate + 2 NADH + 2 H+ (R00937, EC 1.5.1.3). Catalysed by dihydrofolate reductase: DHFR.
Tetrahydrofolate <=> 10-Formyltetrahydrofolate. 10-Formyltetrahydrofolate + NADP+ + H2O <=> Tetrahydrofolate + CO2 + NADPH + H+ (R00941, EC 1.5.1.6). Catalysed by formyltetrahydrofolate dehydrogenase: ALDH1L2 (116814636).
5,10-Methylenetetrahydrofolate <=> 5-Methyltetrahydrofolate. 5-Methyltetrahydrofolate + NADP+ <=> 5,10-Methylenetetrahydrofolate + NADPH + H+ (R01224, EC 1.5.1.53). Catalysed by methylenetetrahydrofolate reductase (NADPH): MTHFR (116821910).
Tetrahydrofolate <=> Folinic acid. Folinic acid + L-Glutamate <=> Tetrahydrofolate + N-Formyl-L-glutamate (R03189, EC 2.1.2.5). Catalysed by glutamate formiminotransferase / formiminotetrahydrofolate cyclodeaminase: FTCD.
5,10-Methenyltetrahydrofolate <=> 5-Formiminotetrahydrofolate. 5-Formiminotetrahydrofolate + H+ <=> 5,10-Methenyltetrahydrofolate + Ammonia (R02302, EC 4.3.1.4). Catalysed by glutamate formiminotransferase / formiminotetrahydrofolate cyclodeaminase: FTCD.
Tetrahydrofolate <=> 10-Formyltetrahydrofolate. L-Methionyl-tRNA + 10-Formyltetrahydrofolate <=> Tetrahydrofolate + N-Formylmethionyl-tRNA (R03940, EC 2.1.2.9). Catalysed by methionyl-tRNA formyltransferase: MTFMT (116816654).
Tetrahydrofolate <=> 5,10-Methenyltetrahydrofolate. 5'-Phosphoribosylglycinamide + 5,10-Methenyltetrahydrofolate + H2O <=> 5'-Phosphoribosyl-N-formylglycinamide + Tetrahydrofolate (R04326, EC 2.1.2.2). Catalysed by phosphoribosylamine--glycine ligase / phosphoribosylglycinamide formyltransferase / phosphoribosylformylglycinamidine cyclo-ligase: 116828284, GART.
Folate <=> Tetrahydrofolate. Tetrahydrofolate + 2 NADP+ <=> Folate + 2 NADPH + 2 H+ (R00940, EC 1.5.1.3). Catalysed by dihydrofolate reductase: DHFR.
Dihydrofolate <=> Folate. Dihydrofolate + NADP+ <=> Folate + NADPH + H+ (R02236, EC 1.5.1.3). Catalysed by dihydrofolate reductase: DHFR.
L-Methionine <=> 4-Methylthio-2-oxobutanoic acid. L-Methionine + H2O + Oxygen <=> 4-Methylthio-2-oxobutanoic acid + Ammonia + Hydrogen peroxide (R00648, EC 1.4.3.2). Catalysed by L-amino-acid oxidase: 116819430, 116820392, 116820393, 116820394.
Methanethiol <=> Hydrogen sulfide. Methanethiol + Oxygen + H2O <=> Hydrogen sulfide + Formaldehyde + Hydrogen peroxide (R01851, EC 1.8.3.4). Catalysed by methanethiol oxidase: SELENBP1 (116817651).
Thiosulfate <=> Sulfite. Thiosulfate + Cyanide ion <=> Sulfite + Thiocyanate (R01931, EC 2.8.1.1). Catalysed by thiosulfate/3-mercaptopyruvate sulfurtransferase: MPST, TST.
ADP <=> AMP. ADP + H2O <=> AMP + Orthophosphate (R00122, EC 3.6.1.5). Catalysed by apyrase: ENTPD1, ENTPD3, 116838103, 116838107, ENTPD8.
AMP <=> Adenosine. ATP + Adenosine <=> ADP + AMP (R00185, EC 2.7.1.20). Catalysed by adenosine kinase: ADK (116819535).
Adenosine <=> Adenine. Adenosine + Orthophosphate <=> Adenine + alpha-D-Ribose 1-phosphate (R01561, EC 2.4.2.1). Catalysed by purine-nucleoside phosphorylase: PNP; purine-nucleoside/S-methyl-5'-thioadenosine phosphorylase / adenosine deaminase: LACC1.
AMP <=> Adenine. AMP + Diphosphate <=> Adenine + 5-Phospho-alpha-D-ribose 1-diphosphate (R00190, EC 2.4.2.7). Catalysed by adenine phosphoribosyltransferase: APRT (116815676).
P1,P4-Bis(5'-adenosyl)tetraphosphate <=> ATP. P1,P4-Bis(5'-adenosyl)tetraphosphate + H2O <=> ATP + AMP (R00184, EC 3.6.1.17). Catalysed by bis(5'-nucleosidyl)-tetraphosphatase: NUDT2 (116824510).
ATP <=> AMP. ATP + H2O <=> AMP + Diphosphate (R00087, EC 3.6.1.9). Catalysed by ectonucleotide pyrophosphatase/phosphodiesterase family member 1/3: ENPP1, ENPP3.
ATP <=> 3',5'-Cyclic AMP. ATP <=> 3',5'-Cyclic AMP + Diphosphate (R00089, EC 4.6.1.1). Catalysed by adenylate cyclase 1: ADCY1; adenylate cyclase 2: ADCY2; adenylate cyclase 3: ADCY3; adenylate cyclase 4: ADCY4; adenylate cyclase 5: ADCY5; adenylate cyclase 6: ADCY6; adenylate cyclase 7: ADCY7; adenylate cyclase 8: ADCY8; adenylate cyclase 9: ADCY9; adenylate cyclase 10: 116818152, ADCY10.
3',5'-Cyclic AMP <=> AMP. 3',5'-Cyclic AMP + H2O <=> AMP (R00191, EC 3.1.4.17, 3.1.4.53). Catalysed by cAMP-specific phosphodiesterase 4: PDE4B (116819876), PDE4A (116824791), PDE4C (116826225), PDE4D (116834685); cGMP-inhibited 3',5'-cyclic phosphodiesterase B: PDE3B; dual 3',5'-cyclic-AMP and -GMP phosphodiesterase 11: PDE11A; calcium/calmodulin-dependent 3',5'-cyclic nucleotide phosphodiesterase: PDE1C, PDE1B, PDE1A; cGMP-dependent 3',5'-cyclic phosphodiesterase: PDE2A; high affinity cAMP-specific 3',5'-cyclic phosphodiesterase 7: PDE7B (116818944), PDE7A (116838704); high affinity cAMP-specific and IBMX-insensitive 3',5'-cyclic phosphodiesterase 8: PDE8A (116830928), PDE8B (116832177); cAMP and cAMP-inhibited cGMP 3',5'-cyclic phosphodiesterase 10: PDE10A; cGMP-inhibited 3',5'-cyclic phosphodiesterase A: PDE3A.
dATP <=> dADP. dATP + Pyruvate <=> dADP + Phosphoenolpyruvate (R01138, EC 2.7.1.40). Catalysed by pyruvate kinase: PKM, 116819447; pyruvate kinase isozymes R/L: PKLR.
dADP <=> dAMP. ATP + dAMP <=> ADP + dADP (R01547, EC 2.7.4.3). Catalysed by adenylate kinase: AK7, AK8, AK4, 116824822, AK2, 116833009, AK1, AK5; adenylate kinase: AK6; adenylate/nucleoside-diphosphate kinase: AK9.
dAMP <=> Deoxyadenosine. dAMP + H2O <=> Deoxyadenosine + Orthophosphate (R02088, EC 3.1.3.5, 3.1.3.89). Catalysed by 5'-nucleotidase: NT5M, 116819160, NT5C1B, NT5C2, NT5C1A, 116830710, NT5C, 116833336; 5'-deoxynucleotidase: HDDC2; 5'-nucleotidase: NT5E.
Deoxyadenosine <=> Deoxyinosine. Deoxyadenosine + H2O <=> Deoxyinosine + Ammonia (R02556, EC 3.5.4.4). Catalysed by adenosine deaminase: 116817381; adenosine deaminase CECR1: ADA2.
Deoxyadenosine <=> Adenine. Deoxyadenosine + Orthophosphate <=> Adenine + 2-Deoxy-D-ribose 1-phosphate (R02557, EC 2.4.2.1). Catalysed by purine-nucleoside phosphorylase: PNP.
dAMP <=> Deoxyadenosine. ATP + Deoxyadenosine <=> ADP + dAMP (R02089, EC 2.7.1.76). Catalysed by deoxycitidine/deoxyadenosine/deoxyguanosine kinase: DCK.
Sulfite <=> Sulfate. Sulfite + Oxygen + H2O <=> Sulfate + Hydrogen peroxide (R00533, EC 1.8.3.1). Catalysed by sulfite oxidase: SUOX (116827751).
Hydrogen sulfide <=> S-Sulfanylglutathione. Hydrogen sulfide + Glutathione + Quinone <=> S-Sulfanylglutathione + Hydroquinone (R11929, EC 1.8.5.8). Catalysed by eukaryotic sulfide quinone oxidoreductase: SQOR (116830917).
S-Sulfanylglutathione <=> Sulfite. S-Sulfanylglutathione + Oxygen + H2O <=> Glutathione + Sulfite (R08678, EC 1.13.11.18). Catalysed by sulfur dioxygenase: 116834939.
Cob(I)yrinate a,c diamide <=> Adenosyl cobyrinate a,c diamide. Cob(I)yrinate a,c diamide + ATP <=> Adenosyl cobyrinate a,c diamide + Triphosphate (R05220, EC 2.5.1.17). Catalysed by cob(I)alamin adenosyltransferase: MMAB.
1-(5'-Phosphoribosyl)-5-amino-4-imidazolecarboxamide <=> 5-Amino-4-imidazolecarboxyamide. 1-(5'-Phosphoribosyl)-5-amino-4-imidazolecarboxamide + Diphosphate <=> 5-Amino-4-imidazolecarboxyamide + 5-Phospho-alpha-D-ribose 1-diphosphate (R04378, EC 2.4.2.7). Catalysed by adenine phosphoribosyltransferase: APRT.
Hypoxanthine <=> Deoxyinosine. Deoxyinosine + Orthophosphate <=> Hypoxanthine + 2-Deoxy-D-ribose 1-phosphate (R02748, EC 2.4.2.1). Catalysed by purine-nucleoside phosphorylase: PNP.
IMP <=> Hypoxanthine. IMP + Diphosphate <=> Hypoxanthine + 5-Phospho-alpha-D-ribose 1-diphosphate (R01132, EC 2.4.2.8). Catalysed by hypoxanthine phosphoribosyltransferase: HPRT1.
IMP <=> GMP. IMP + Ammonia + NADP+ <=> GMP + NADPH + H+ (R01134, EC 1.7.1.7). Catalysed by GMP reductase: GMPR (116825308), GMPR2 (116839051).
Dimethylallyl diphosphate <=> tRNA containing 6-isopentenyladenosine. Dimethylallyl diphosphate + tRNA adenine <=> Diphosphate + tRNA containing 6-isopentenyladenosine (R01122, EC 2.5.1.75). Catalysed by tRNA dimethylallyltransferase: TRIT1 (116830234).
3-Methyl-2-oxobutanoic acid <=> [Dihydrolipoyllysine-residue (2-methylpropanoyl)transferase] S-(2-methylpropanoyl)dihydrolipoyllysine. 3-Methyl-2-oxobutanoic acid + Enzyme N6-(lipoyl)lysine <=> [Dihydrolipoyllysine-residue (2-methylpropanoyl)transferase] S-(2-methylpropanoyl)dihydrolipoyllysine + CO2 (R01701, EC 1.2.4.4). Catalysed by 2-oxoisovalerate dehydrogenase E1 component subunit alpha: BCKDHA, 116835326; 2-oxoisovalerate dehydrogenase E1 component subunit beta: BCKDHB.
2-Oxobutanoate <=> 2-(alpha-Hydroxypropyl)thiamine diphosphate. 2-Oxobutanoate + Thiamin diphosphate <=> 2-(alpha-Hydroxypropyl)thiamine diphosphate + CO2 (R10996, EC 1.2.4.4). Catalysed by 2-oxoisovalerate dehydrogenase E1 component subunit alpha: BCKDHA, 116835326; 2-oxoisovalerate dehydrogenase E1 component subunit beta: BCKDHB.
2-(alpha-Hydroxypropyl)thiamine diphosphate <=> Enzyme N6-(S-propyldihydrolipoyl)lysine. 2-(alpha-Hydroxypropyl)thiamine diphosphate + Enzyme N6-(lipoyl)lysine <=> Enzyme N6-(S-propyldihydrolipoyl)lysine + Thiamin diphosphate (R10997, EC 1.2.4.4). Catalysed by 2-oxoisovalerate dehydrogenase E1 component subunit alpha: BCKDHA, 116835326; 2-oxoisovalerate dehydrogenase E1 component subunit beta: BCKDHB.
(S)-3-Methyl-2-oxopentanoic acid <=> [Dihydrolipoyllysine-residue (2-methylpropanoyl)transferase] S-(2-methylbutanoyl)dihydrolipoyllysine. (S)-3-Methyl-2-oxopentanoic acid + Enzyme N6-(lipoyl)lysine <=> [Dihydrolipoyllysine-residue (2-methylpropanoyl)transferase] S-(2-methylbutanoyl)dihydrolipoyllysine + CO2 (R04225, EC 1.2.4.4). Catalysed by 2-oxoisovalerate dehydrogenase E1 component subunit alpha: BCKDHA, 116835326; 2-oxoisovalerate dehydrogenase E1 component subunit beta: BCKDHB.
(S)-2-Methylbutanoyl-CoA <=> [Dihydrolipoyllysine-residue (2-methylpropanoyl)transferase] S-(2-methylbutanoyl)dihydrolipoyllysine. (S)-2-Methylbutanoyl-CoA + Enzyme N6-(dihydrolipoyl)lysine <=> CoA + [Dihydrolipoyllysine-residue (2-methylpropanoyl)transferase] S-(2-methylbutanoyl)dihydrolipoyllysine (R03174, EC 2.3.1.168). Catalysed by 2-oxoisovalerate dehydrogenase E2 component (dihydrolipoyl transacylase): DBT.
D-Fructose <=> D-Fructose 6-phosphate. ATP + D-Fructose <=> ADP + D-Fructose 6-phosphate (R00760, EC 2.7.1.1). Catalysed by hexokinase: HK2, HK3, 116823553, HK1, HKDC1.
D-Fructose <=> D-Fructose 1-phosphate. ATP + D-Fructose <=> ADP + D-Fructose 1-phosphate (R00866, EC 2.7.1.3). Catalysed by ketohexokinase: KHK (116824659).
D-Fructose 1-phosphate <=> Glycerone phosphate. D-Fructose 1-phosphate <=> Glycerone phosphate + D-Glyceraldehyde (R02568, EC 4.1.2.13). Catalysed by fructose-bisphosphate aldolase, class I: ALDOB, 116819368, ALDOA, ALDOC.
alpha-D-Glucose <=> beta-D-Glucose (R01602, EC 5.1.3.3). Catalysed by aldose 1-epimerase: GALM.
beta-D-Glucose <=> beta-D-Glucose 6-phosphate. ATP + beta-D-Glucose <=> ADP + beta-D-Glucose 6-phosphate (R01600, EC 2.7.1.1, 2.7.1.2). Catalysed by hexokinase: HK2, HK3, 116823553, HK1, HKDC1; glucokinase: GCK.
beta-D-Glucose <=> beta-D-Glucose 6-phosphate. beta-D-Glucose + ADP <=> beta-D-Glucose 6-phosphate + AMP (R09086, EC 2.7.1.147). Catalysed by ADP-dependent glucokinase: ADPGK.
alpha-D-Glucose <=> Dextrin. Dextrin + H2O <=> D-Glucose + Dextrin (R01791, EC 3.2.1.3). Catalysed by maltase-glucoamylase: 116821366, SI (116821459).
alpha-D-Glucose 6-phosphate <=> alpha-D-Glucose. alpha-D-Glucose 6-phosphate + H2O <=> alpha-D-Glucose + Orthophosphate (R01788, EC 3.1.3.9). Catalysed by glucose-6-phosphatase: G6PC2 (116819300), 116820347, 116820381, 116820382, G6PC3 (116831487).
(Man)1 (Ser/Thr)1 <=> (GlcNAc)1 (Man)1 (Ser/Thr)1. UDP-N-acetyl-D-glucosamine + G13027 <=> UDP + G13026 (R07619, EC 2.4.1.-). Catalysed by beta-1,2-N-acetylglucosaminyltransferase: POMGNT1 (116839236).
(GlcNAc)1 (Man)1 (Ser/Thr)1 <=> (GlcNAc)2 (Man)1 (Ser/Thr)1. UDP-N-acetyl-D-glucosamine + G13026 <=> UDP + G13028 (R07621, EC 2.4.1.-). Catalysed by mannosyl alpha-1,6-glycoprotein beta-1,6-N-acetyl-glucosaminyltransferase, isozyme B: MGAT5B.
CTP <=> CMP. CTP + H2O <=> CMP + Diphosphate (R00515, EC 3.6.1.9, 3.6.1.-). Catalysed by ectonucleotide pyrophosphatase/phosphodiesterase family member 1/3: ENPP1, ENPP3; putative bifunctional nucleoside triphosphate pyrophosphatase / methyltransferase: ASMTL (116829736).
CMP <=> Cytidine. CMP + H2O <=> Cytidine + Orthophosphate (R00511, EC 3.1.3.5, 3.1.3.91). Catalysed by 5'-nucleotidase: NT5M, 116819160, NT5C1B, NT5C2, NT5C1A, 116830710, NT5C, 116833336; 5'-nucleotidase: NT5E; 7-methylguanosine nucleotidase: NT5C3A (116823904), NT5C3B (116829908).
Cytidine <=> Uridine. Cytidine + H2O <=> Uridine + Ammonia (R01878, EC 3.5.4.5). Catalysed by cytidine deaminase: CDA (116824359); cytidine deaminase: CDADC1 (116816259).
Malonate <=> Malonyl-CoA. ATP + Malonate + CoA <=> AMP + Diphosphate + Malonyl-CoA (R12300, EC 6.2.1.76, 6.2.1.-). Catalysed by malonyl-CoA/methylmalonyl-CoA synthetase: ACSF3.
Uracil <=> Pseudouridine 5'-phosphate. Uracil + D-Ribose 5-phosphate <=> Pseudouridine 5'-phosphate + H2O (R01055, EC 4.2.1.70). Catalysed by pseudouridylate synthase / pseudouridine kinase: 116826442.
CMP <=> Cytidine. ATP + Cytidine <=> ADP + CMP (R00513, EC 2.7.1.48). Catalysed by uridine kinase: UCKL1 (116816875), 116821807, UCK1 (116835236), UCK2 (116839898).
CMP <=> Cytidine. UTP + Cytidine <=> UDP + CMP (R00516). Catalysed by uridine kinase: UCKL1, 116821807, UCK1, UCK2.
CMP <=> Cytidine. GTP + Cytidine <=> GDP + CMP (R00517, EC 2.7.1.48). Catalysed by uridine kinase: UCKL1, 116821807, UCK1, UCK2.
CMP <=> Cytidine. dATP + Cytidine <=> dADP + CMP (R01548). Catalysed by uridine kinase: UCKL1, 116821807, UCK1, UCK2.
CMP <=> Cytidine. dGTP + Cytidine <=> dGDP + CMP (R02091). Catalysed by uridine kinase: UCKL1, 116821807, UCK1, UCK2.
CMP <=> Cytidine. dCTP + Cytidine <=> dCDP + CMP (R02371). Catalysed by uridine kinase: UCKL1, 116821807, UCK1, UCK2.
CMP <=> Cytidine. dUTP + Cytidine <=> dUDP + CMP (R02372). Catalysed by uridine kinase: UCKL1, 116821807, UCK1, UCK2.
CTP <=> CDP. CTP + H2O <=> CDP + Orthophosphate (R00569, EC 3.6.1.5). Catalysed by apyrase: ENTPD1, ENTPD3, 116838103, 116838107, ENTPD8.
CDP <=> CMP. ATP + CMP <=> ADP + CDP (R00512, EC 2.7.4.14). Catalysed by UMP-CMP kinase: CMPK1; UMP-CMP kinase 2, mitochondrial: CMPK2.
CDP <=> CMP. CDP + H2O <=> CMP + Orthophosphate (R00514, EC 3.6.1.5). Catalysed by apyrase: ENTPD1, ENTPD3, 116838103, 116838107, ENTPD8.
dCTP <=> dCMP. dCTP + H2O <=> dCMP + Diphosphate (R01668, EC 3.6.1.12). Catalysed by dCTP diphosphatase: DCTPP1 (116840192).
UTP <=> UDP. UTP + H2O <=> UDP + Orthophosphate (R00159, EC 3.6.1.5). Catalysed by apyrase: ENTPD1, ENTPD3, 116838103, 116838107, ENTPD8.
